Pathway: Vancomycin resistance - Bdellovibrio bacteriovorus W
KEGG pathway bbw01502
Organism: Bdellovibrio bacteriovorus W (Prokaryotes > Bacteria > Bdellovibrionota > Bdellovibrio)
The steps and any description are KEGG's general ones. This genome's genes are matched to them by orthology.
Class: Human Diseases > Drug resistance: antimicrobial

## Genes
  BDW_02010: D-alanine-D-alanine ligase [K01921; EC 6.3.2.4]
  BDW_11445: hypothetical protein [K01775; EC 5.1.1.1]
  BDW_11760: UDP-N-acetylmuramoylalanyl-D-glutamyl-2,6-diaminopimelate--D-alanyl-D-alanine ligase [K01929; EC 6.3.2.10]
  BDW_11745: phospho-N-acetylmuramoyl-pentapeptide-transferase [K01000; EC 2.7.8.13]
  BDW_11725: UDP-N-acetylglucosamine--N-acetylmuramyl-(pentapeptide) pyrophosphoryl-undecaprenol N-acetylglucosamine [K02563; EC 2.4.1.227]
